Cardiolipin Biosynthesis CL(10:0(3-OH)/12:0(3-OH)/10:0(3-OH)/12:0(3-OH)) (SMP0671702)

Organism: Escherichia coli DORA_B_14
Category: Metabolite Pathway / Metabolic
Propagated by homology from SMP0641347

Description:
Phospholipids are membrane components in E. coli. The major phospholipids of E. coli are phosphatidylethanolamine, phosphatidylglycerol, and cardiolipin. All phospholipids contain sn-glycerol-3-phosphate esterified with fatty acids at the sn-1 and sn-2 positions. The reaction starts from a glycerone phosphate (dihydroxyacetone phosphate) produced in glycolysis. The glycerone phosphate is transformed into an sn-glycerol 3-phosphate (glycerol 3 phosphate) by NADPH-driven glycerol-3-phosphate dehydrogenase. sn-Glycerol 3-phosphate is transformed to a 1-acyl-sn-glycerol 3-phosphate (lysophosphatidic acid). This can be achieved by an sn-glycerol-3-phosphate acyltransferase that interacts either with a long-chain acyl-CoA or with an acyl-[acp]. The 1-acyl-sn-glycerol 3-phosphate is transformed into a 1,2-diacyl-sn-glycerol 3-phosphate (phosphatidic acid) through a 1-acylglycerol-3-phosphate O-acyltransferase. This compound is then converted into a CPD-diacylglycerol through a CTP phosphatidate cytididyltransferase. CPD-diacylglycerol can be transformed either into an L-1-phosphatidylserine or an L-1-phosphatidylglycerol-phosphate through a phosphatidylserine synthase or a phosphatidylglycerophosphate synthase, respectively. The L-1-phosphatidylserine transforms into L-1-phosphatidylethanolamine through a phosphatidylserine decarboxylase. On the other hand, L-1-phosphatidylglycerol-phosphate gets transformed into an L-1-phosphatidyl-glycerol through a phosphatidylglycerophosphatase. These 2 products combine to produce a cardiolipin and an ethanolamine. The L-1 phosphatidyl-glycerol can also interact with cardiolipin synthase resulting in a glycerol and a cardiolipin.

References:
PMID 8041620, PMID 9278503, PMID 16738553, PMID 10074094, PMID 6251087, PMID 6997313, PMID 1557036, PMID 2995358, PMID 2002065, PMID 9205837, PMID 3042771, PMID 7610040, PMID 2846511, PMID 8940025, PMID 9097039, PMID 2846510, PMID 8905232